One subsystem of 1262832.0 (lanl/friendlyNets), a genome-scale metabolic model of Clostridium sp. CAG:7: 13 reactions and 27 genes.
The model file names no subsystems; reactions are grouped by the subsystem or pathway that their identifiers have in BiGG, VMH, KEGG or MetaCyc, so a group may be only a fragment of its pathway.

1. Carbon-dioxide:ammonia ligase (ADP-forming,carbamate-phosphorylating), EC 6.3.4.16, 6.3.4.16-
   H2O + 2 ATP + CO2 + NH3 → Carbamoylphosphate + 2 ADP + Phosphate + 3 H+  (cytosol)
   Genes: CCY42963.1

2. L-aspartate:L-glutamine amido-ligase (AMP-forming), EC 6.3.5.4
   L-Glutamine + H2O + ATP + L-Aspartate → L-Asparagine + PPi + AMP + L-Glutamate + 2 H+  (cytosol)
   Genes: CCY43970.1

3. L-glutamine:D-fructose-6-phosphate isomerase (deaminating), EC 2.6.1.16
   L-Glutamine + D-fructose-6-phosphate ⇌ L-Glutamate + D-Glucosamine phosphate  (cytosol)
   Genes: CCY42128.1

4. L-Glutamate:ammonia ligase (ADP-forming), EC 6.3.1.2
   ATP + NH3 + L-Glutamate → ADP + Phosphate + L-Glutamine + H+  (cytosol)
   Genes: CCY41482.1 or CCY42968.1

5. L-Glutamine amidohydrolase, EC 3.5.1.2, 3.5.1.38, 6.3.5.4
   H2O + L-Glutamine → NH3 + L-Glutamate  (cytosol)
   Genes: CCY43677.1 or CCY43104.1 or CCY43103.1

6. L-Glutamate:NADP+ oxidoreductase (deaminating), EC 1.4.1.3, 1.4.1.4
   H2O + NADP + L-Glutamate ⇌ NADPH + NH3 + 2-Oxoglutarate + H+  (cytosol)
   Genes: CCY41237.1 or CCY43702.1 or CCY44353.1 or CCY43703.1

7. L-Aspartate:2-oxoglutarate aminotransferase, EC 2.6.1.1
   2-Oxoglutarate + L-Aspartate ⇌ L-Glutamate + Oxaloacetate  (cytosol)
   Genes: CCY39690.1 or CCY44040.1 or CCY42465.1 or CCY41431.1 or CCY43116.1 or CCY40694.1 or CCY43891.1 or CCY44646.1 or CCY44409.1 or CCY43892.1 or CCY42465.1

8. L-Glutamate:NADP+ oxidoreductase (transaminating), EC 1.4.1.13
   NADP + 2 L-Glutamate ⇌ NADPH + 2-Oxoglutarate + L-Glutamine + H+  (cytosol)
   Genes: CCY43703.1 and (CCY43702.1 or CCY44353.1)

9. L-Asparagine amidohydrolase, EC 3.5.1.1, 3.5.1.38
   H2O + L-Asparagine → NH3 + L-Aspartate  (cytosol)
   Genes: CCY41722.1

10. L-Aspartate:ammonia ligase (AMP-forming), EC 6.3.1.1, 6.3.5.4
   ATP + NH3 + L-Aspartate → PPi + AMP + 2 H+ + L-Asparagine  (cytosol)
   Genes: CCY42694.1

11. L-Citrulline:L-aspartate ligase (AMP-forming), EC 6.3.4.5
   Citrulline + ATP + L-Aspartate → PPi + AMP + 2 H+ + L-Argininosuccinate  (cytosol)
   Genes: CCY43470.1

12. 2-(Nomega-L-arginino)succinate arginine-lyase (fumarate-forming), EC 4.3.2.1
   L-Argininosuccinate ⇌ L-Arginine + Fumarate  (cytosol)
   Genes: CCY42555.1

13. L-Aspartate ammonia-lyase, EC 3.5.1.38, 4.3.1.1
   L-Aspartate ⇌ NH3 + Fumarate  (cytosol)
   Genes: CCY43720.1

Subsystem: Alanine, aspartate and glutamate metabolism